Phenazine biosynthesis - Burkholderia thailandensis 2003015869
KEGG pathway btha00405
Organism: Burkholderia thailandensis 2003015869 (Prokaryotes > Bacteria > Betaproteobacteria > Burkholderia)
Projected from a reference pathway through KEGG orthologs, so not all of it need apply to this organism.
Class: Metabolism > Biosynthesis of other secondary metabolites

[Reactions]
(2-Aminobenzoyl)acetyl-CoA => (2-Aminobenzoyl)acetate. (2-Aminobenzoyl)acetyl-CoA + H2O <=> (2-Aminobenzoyl)acetate + CoA (R11542, EC 3.1.2.32). Catalysed by 2-aminobenzoylacetyl-CoA thioesterase: DR62_4387.
Chorismate => Anthranilate. Chorismate + L-Glutamine <=> Anthranilate + Pyruvate + L-Glutamate (R00986, EC 4.1.3.27). Catalysed by anthranilate synthase component I: DR62_778; anthranilate synthase component II: DR62_779.
